beta-Alanine metabolism in Paenibacillus sp. IHB B 3084
Subsystem of 867076.0 (lanl/friendlyNets), a genome-scale metabolic model of Paenibacillus sp. IHB B 3084. It holds 3 reactions and 3 genes.
The model file names no subsystems; reactions are grouped by the subsystem or pathway that their identifiers have in BiGG, VMH, KEGG or MetaCyc, so a group may be only a fragment of its pathway.

- L-Aspartate + H+ → beta-Alanine + CO2 in the cytosol. L-aspartate 1-carboxy-lyase (beta-alanine-forming) (EC 4.1.1.11, 4.1.1.15), encoded by WP_134913923.1.
- NADH + 2 H+ + beta-Alanine ⇌ 3-Aminopropanal + H2O + NAD in the cytosol. 3-aminopropanal:NAD+ oxidoreductase (EC 1.2.1.-, 1.2.1.19, 1.2.1.3), encoded by WP_134910994.1.
- ATP + beta-Alanine + Pantoate → PPi + AMP + 2 H+ + PAN in the cytosol. (R)-Pantoate:beta-alanine ligase (AMP-forming) (EC 6.3.2.1), encoded by WP_134913921.1.

Genes: WP_134913923.1, WP_134910994.1, WP_134913921.1